iMS837_ALA_glucose (SBGlab/GEM-Synechococcus-elongatus-PCC-7942-iMS837): Alanine and Aspartate Metabolism
Organism: Synechococcus elongatus PCC 7942 = FACHB-805
5 reactions and 8 genes.
The model file names no subsystems; reactions are grouped by the subsystem or pathway that their identifiers have in BiGG, VMH, KEGG or MetaCyc, so a group may be only a fragment of its pathway.

reaction | equation | compartment | EC | gene rule | PMID
ASADi: Aspartate semialdehyde dehydrogenase  irreversible | H+ + NADPH + 4-Phospho-L-aspartate -> Orthophosphate + L-Aspartate 4-semialdehyde + NADP+ | cytosol | - | Synpcc7942_1848 | -
ALAR: Alanine racemase | L-Alanine <-> D-Alanine | cytosol | 5.1.1.1 | Synpcc7942_2201 | -
ASPTA: Aspartate transaminase | L-Aspartate + 2-Oxoglutarate <-> L-Glutamate + Oxaloacetate | cytosol | 2.6.1.1 | Synpcc7942_2545 | -
ASNN: L-asparaginase | H2O + L-Asparagine -> L-Aspartate + ammonium ion | cytosol | 3.5.1.1, 3.5.1.38, 3.5.5.4 | Synpcc7942_0166 | -
ASNS1: Asparagine synthase (glutamine-hydrolysing) | L-Aspartate + H2O + L-Glutamine + ATP -> H+ + AMP + L-Glutamate + Diphosphate + L-Asparagine | cytosol | 6.3.5.4 | Synpcc7942_0118 and Synpcc7942_2117 and Synpcc7942_2322 and Synpcc7942_1313 | -